One subsystem of Generated by homology with MetaCyc database (JunGeng/Microbiota-D3), a genome-scale metabolic model of Fusobacterium periodonticum: 3 reactions and 3 genes.

- preQ1 + 16S rRNA guanine => guanine + a 7-aminomethyl-7-deazaguanine at position 34 of a tRNA containing GUN anticodon in the system. tRNA-guanine transglycosylase (EC 2.4.2.29), encoded by WP_005968665.1.
- S-Adenosyl-L-methionine + a 7-aminomethyl-7-deazaguanine at position 34 of a tRNA containing GUN anticodon => adenine + L-methionine + H+ + a tRNA epoxyqueuosine in the system. tRNA preQ134 S-adenosylmethionine ribosyltransferase-isomerase (EC 2.4.99.17), encoded by WP_008793423.1.
- A(H2) + a tRNA epoxyqueuosine => an oxidized electron carrier + H2O + a queuosine34 in tRNA in the system. epoxyqueuosine reductase (EC 1.17.99.6), encoded by WP_005966939.1.

Subsystem: queuosine biosynthesis